Alternate Carbon Metabolism in an organism or community that the file does not name
Subsystem of 100_or_mb1_mdr_rdr_dp_mb2_lib_bz_fix (JorgeAEP/JorgeEspejel_MasterThesis), a genome-scale metabolic model of an organism or community that the file does not name. It holds 100 reactions and 87 genes.
The model file names no subsystems; reactions are grouped by the subsystem or pathway that their identifiers have in BiGG, VMH, KEGG or MetaCyc, so a group may be only a fragment of its pathway.

1. 1,3-propanediol dehydrogenase (13PPDH2)
   3-Hydroxypropanal + H+ + Nicotinamide adenine dinucleotide phosphate - reduced <-> 1,3-Propanediol + Nicotinamide adenine dinucleotide phosphate  (cytosol)
   Genes: DNMBOK_00275

2. Arabinose-5-phosphate isomerase (A5PISO), EC 5.3.1.13
   D-Ribulose 5-phosphate <-> D-Arabinose 5-phosphate  (cytosol)
   Genes: DNMBOK_04927

3. Alpha-amylase (periplasm) (AAMYLpp)
   1,4-alpha-D-glucan -> Maltohexaose  (periplasm)
   Genes: DNMBOK_00910

4. N-acetylmuramate 6-phosphate hydrolase (ACM6PH), EC 4.2.1.126
   N-acetylmuramate 6-phosphate + H2O -> N-Acetyl-D-glucosamine 6-phosphate + D-Lactate  (cytosol)
   Genes: DNMBOK_02155

5. N-acetylmannosamine 6-phosphate epimerase (AMANAPEr), EC 5.1.3.9
   N-Acetyl-D-mannosamine 6-phosphate <-> N-Acetyl-D-glucosamine 6-phosphate  (cytosol)

6. Alcohol dehydrogenase (methanol) (ALCD1), EC 1.1.1.244
   Methanol + Nicotinamide adenine dinucleotide <-> Formaldehyde + H+ + Nicotinamide adenine dinucleotide - reduced  (cytosol)
   Genes: DNMBOK_01994

7. Aldehyde dehydrogenase (phenylacetaldehyde, NAD) (ALDD19xr), EC 1.2.1.39, 1.2.1.5
   H2O + Nicotinamide adenine dinucleotide + Phenylacetaldehyde <-> 2 H+ + Nicotinamide adenine dinucleotide - reduced + Phenylacetic acid  (cytosol)
   Genes: DNMBOK_00731

8. Phenylacetate-CoA ligase (PACCOAL), EC 6.2.1.30
   ATP + Coenzyme A + Phenylacetic acid -> AMP + Phenylacetyl-CoA + Diphosphate  (cytosol)
   Genes: DNMBOK_00546

9. Phenylacetyl-CoA thioesterase (PACOAT)
   H2O + Phenylacetyl-CoA -> Coenzyme A + H+ + Phenylacetic acid  (cytosol)

10. Aldehyde dehydrogenase (propanal, NADP) (ALDD3y)
   H2O + Nicotinamide adenine dinucleotide phosphate + Propanal -> 2 H+ + Nicotinamide adenine dinucleotide phosphate - reduced + Propionate (n-C3:0)  (cytosol)
   Genes: DNMBOK_00275

11. Acetate-CoA ligase (ADP-forming) (ACCOAL), EC 6.2.1.13
   ATP + Coenzyme A + Propionate (n-C3:0) -> ADP + Phosphate + Propanoyl-CoA  (cytosol)
   Genes: DNMBOK_03077

12. Propionate kinase (PPAKr), EC 2.7.2.15
   ADP + Propanoyl phosphate <-> ATP + Propionate (n-C3:0)  (cytosol)
   Genes: DNMBOK_02317

13. Altronate hydrolase (ALTRH), EC 4.2.1.7
   D-Altronate -> 2-Dehydro-3-deoxy-D-gluconate + H2O  (cytosol)
   Genes: DNMBOK_03701

14. 2-dehydro-3-deoxygluconokinase (DDGLK), EC 2.7.1.178, 2.7.1.45
   2-Dehydro-3-deoxy-D-gluconate + ATP -> 2-Dehydro-3-deoxy-D-gluconate 6-phosphate + ADP + H+  (cytosol)
   Genes: DNMBOK_03704

15. N-acetyl-D-mannosamine kinase (AMANK), EC 2.7.1.60
   N-Acetyl-D-mannosamine + ATP -> N-Acetyl-D-mannosamine 6-phosphate + ADP + H+  (cytosol)
   Genes: DNMBOK_04946

16. L-arabinose isomerase (ARAI), EC 5.3.1.4, 5.3.1.5
   L-Arabinose <-> L-Ribulose  (cytosol)
   Genes: DNMBOK_00635

17. L-ribulokinase (L-ribulose) (RBK_L1), EC 2.7.1.16
   ATP + L-Ribulose -> ADP + H+ + L-Ribulose 5-phosphate  (cytosol)
   Genes: DNMBOK_00633

18. L-ribulose-phosphate 4-epimerase (RBP4E), EC 5.1.3.4
   L-Ribulose 5-phosphate <-> D-Xylulose 5-phosphate  (cytosol)
   Genes: DNMBOK_00634

19. Acetyl-CoA:butyrate-CoA transferase (BUTCT), EC 2.8.3.8
   Acetyl-CoA + Butyrate (n-C4:0) -> Acetate + Butanoyl-CoA  (cytosol)
   Genes: DNMBOK_00420

20. 3,5-cyclic-nucleotide phosphodiesterase (CDGUNPD)
   H2O + Cyclic diguanosine monophosphate -> H+ + 5-Phosphoguanylyl(3->5)guanosine  (cytosol)
   Genes: DNMBOK_01603 or DNMBOK_02632 or DNMBOK_03056 or DNMBOK_04427 or DNMBOK_04552

21. Diacetylchitobiose-6-phosphate hydrolase (DC6PH)
   Diacetylchitobiose-6-phosphate + H2O -> N-Acetyl-D-glucosamine 6-phosphate + N-Acetyl-D-glucosamine  (cytosol)
   Genes: DNMBOK_04616

22. 2,4-dihydroxyhept-2-ene-1,7-dioic acid aldolase (DHEDAA), EC 4.1.2.52
   2,4-Dihydroxyhept-2-enedioate -> Pyruvate + Succinic semialdehyde  (cytosol)

23. Methylisocitrate lyase (MCITL2), EC 4.1.3.30
   Methylisocitrate <-> Pyruvate + Succinate  (cytosol)
   Genes: DNMBOK_01279

24. 2,5-diketo-D-gluconate reductase (DKGLCNR1)
   2,5-diketo-D-gluconate + H+ + Nicotinamide adenine dinucleotide phosphate - reduced -> 2-Dehydro-L-gulonate + Nicotinamide adenine dinucleotide phosphate  (cytosol)
   Genes: DNMBOK_00226

25. 2-Dehydro-L-gulonate reductase to gluconate (NADH) (2DGULRGx)
   2-Dehydro-L-gulonate + H+ + Nicotinamide adenine dinucleotide - reduced -> D-Gluconate + Nicotinamide adenine dinucleotide  (cytosol)

26. 5-keto-D-gluconate 5-reductase (5DKGR)
   D-Gluconate + Nicotinamide adenine dinucleotide <-> 5-Dehydro-D-gluconate + H+ + Nicotinamide adenine dinucleotide - reduced  (cytosol)
   Genes: DNMBOK_01627 or DNMBOK_03706

27. 5-dehydro-D-gluconate reductase (5DGLCNR), EC 1.1.1.69
   5-Dehydro-D-gluconate + H+ + Nicotinamide adenine dinucleotide phosphate - reduced -> D-Gluconate + Nicotinamide adenine dinucleotide phosphate  (cytosol)
   Genes: DNMBOK_03706

28. L-idonate 5-dehydrogenase (IDOND), EC 1.1.1.264, 1.1.1.366
   5-Dehydro-D-gluconate + H+ + Nicotinamide adenine dinucleotide - reduced <-> L-Idonate + Nicotinamide adenine dinucleotide  (cytosol)

29. Deoxyribokinase (DRBK), EC 2.7.1.15
   ATP + Deoxyribose -> 2-Deoxy-D-ribose 5-phosphate + ADP + H+  (cytosol)

30. Deoxyribose-phosphate aldolase (DRPA), EC 4.1.2.4
   2-Deoxy-D-ribose 5-phosphate -> Acetaldehyde + Glyceraldehyde 3-phosphate  (cytosol)
   Genes: DNMBOK_01189

31. Aldehyde dehydrogenase (acetaldehyde, NAD) (ALDD2x), EC 1.2.1.3, 1.2.1.5
   Acetaldehyde + H2O + Nicotinamide adenine dinucleotide -> Acetate + 2 H+ + Nicotinamide adenine dinucleotide - reduced  (cytosol)
   Genes: DNMBOK_00731 or DNMBOK_02599 or DNMBOK_04177

32. Aldehyde dehydrogenase (acetaldehyde, NADP) (ALDD2y), EC 1.2.1.-, 1.2.1.4, 1.2.1.5
   Acetaldehyde + H2O + Nicotinamide adenine dinucleotide phosphate -> Acetate + 2 H+ + Nicotinamide adenine dinucleotide phosphate - reduced  (cytosol)
   Genes: DNMBOK_00275 or DNMBOK_00813 or DNMBOK_02503

33. Tagatose-bisphosphate aldolase (TGBPA), EC 4.1.2.40
   D-Tagatose 1,6-biphosphate <-> Dihydroxyacetone phosphate + Glyceraldehyde 3-phosphate  (cytosol)

34. Alkaline phosphatase (ALKP), EC 3.1.3.1, 3.1.3.2
   Dihydroxyacetone phosphate + H2O -> Dihydroxyacetone + Phosphate  (cytosol)
   Genes: DNMBOK_00862 or DNMBOK_03435

35. Glycerol-3-phosphate dehydrogenase (NADP) (G3PD2), EC 1.1.1.94
   Glycerol 3-phosphate + Nicotinamide adenine dinucleotide phosphate <-> Dihydroxyacetone phosphate + H+ + Nicotinamide adenine dinucleotide phosphate - reduced  (cytosol)
   Genes: DNMBOK_00276

36. Rhamnulose-1-phosphate aldolase (RMPA), EC 4.1.2.19
   L-Rhamnulose 1-phosphate <-> Dihydroxyacetone phosphate + L-Lactaldehyde  (cytosol)

37. Lactaldehyde dehydrogenase (LCADi), EC 1.2.1.22
   H2O + L-Lactaldehyde + Nicotinamide adenine dinucleotide -> 2 H+ + L-Lactate + Nicotinamide adenine dinucleotide - reduced  (cytosol)
   Genes: DNMBOK_00731 or DNMBOK_04177

38. Lacaldehyde reductase (S-propane-1,2-diol forming) (LCARS), EC 1.1.1.77
   H+ + L-Lactaldehyde + Nicotinamide adenine dinucleotide - reduced <-> (S)-Propane-1,2-diol + Nicotinamide adenine dinucleotide  (cytosol)
   Genes: DNMBOK_04177

39. Lacaldehyde reductase (S-propane-1,2-diol forming) (LCARSyi)
   H+ + L-Lactaldehyde + Nicotinamide adenine dinucleotide phosphate - reduced -> (S)-Propane-1,2-diol + Nicotinamide adenine dinucleotide phosphate  (cytosol)
   Genes: DNMBOK_02480

40. D(-)-tartrate dehydratase (DTARTD), EC 4.2.1.81
   D-tartrate -> H2O + Oxaloacetate  (cytosol)
   Genes: DNMBOK_00410

41. D-fructose 1-phosphate phosphatase (F1PP)
   D-Fructose 1-phosphate + H2O -> D-Fructose + Phosphate  (cytosol)
   Genes: DNMBOK_00862 or DNMBOK_04548

42. Hexokinase (D-fructose:ATP) (HEX7), EC 2.7.1.1, 2.7.1.4
   ATP + D-Fructose -> ADP + D-Fructose 6-phosphate + H+  (cytosol)
   Genes: DNMBOK_03674

43. D-fructose 6-phosphate phosphatase (F6PP)
   D-Fructose 6-phosphate + H2O -> D-Fructose + Phosphate  (cytosol)
   Genes: DNMBOK_00862 or DNMBOK_03248 or DNMBOK_04548

44. Xylose isomerase (XYLI2), EC 5.3.1.5
   D-Glucose <-> D-Fructose  (cytosol)
   Genes: DNMBOK_01635

45. Mannose-6-phosphate isomerase (MAN6PI), EC 5.3.1.8
   D-Mannose 6-phosphate <-> D-Fructose 6-phosphate  (cytosol)
   Genes: DNMBOK_04011 or DNMBOK_04914 or DNMBOK_04996

46. Beta-fructofuranosidase (FFSD), EC 3.2.1.26
   H2O + Sucrose 6-phosphate -> D-Fructose + D-Glucose 6-phosphate  (cytosol)

47. Phosphoglucomutase (PGMT), EC 5.4.2.2, 5.4.2.5, 5.4.2.8
   D-Glucose 1-phosphate <-> D-Glucose 6-phosphate  (cytosol)
   Genes: DNMBOK_00862 or DNMBOK_01303 or DNMBOK_03191

48. Glucosamine-6-phosphate deaminase (G6PDA), EC 3.5.99.6
   D-Glucosamine 6-phosphate + H2O -> D-Fructose 6-phosphate + Ammonium  (cytosol)
   Genes: DNMBOK_03930

49. A-galactosidase (melibiose) (GALS3), EC 3.2.1.22
   H2O + Melibiose -> D-Galactose + D-Glucose  (cytosol)
   Genes: DNMBOK_04767

50. Galactokinase (GALKr), EC 2.7.1.6
   ATP + D-Galactose <-> ADP + Alpha-D-Galactose 1-phosphate + H+  (cytosol)
   Genes: DNMBOK_00621

51. UDPglucose--hexose-1-phosphate uridylyltransferase (UGLT), EC 2.7.7.12
   Alpha-D-Galactose 1-phosphate + UDPglucose <-> D-Glucose 1-phosphate + UDPgalactose  (cytosol)
   Genes: DNMBOK_00620

52. UDPglucose 4-epimerase (UDPG4E), EC 5.1.3.2
   UDPglucose <-> UDPgalactose  (cytosol)
   Genes: DNMBOK_00089 or DNMBOK_01267 or DNMBOK_04307 or DNMBOK_04520 or DNMBOK_04647 or DNMBOK_04965 or DNMBOK_04974

53. Phosphogluconate phosphatase (GNP)
   6-Phospho-D-gluconate + H2O -> D-Gluconate + Phosphate  (cytosol)
   Genes: DNMBOK_00862 or DNMBOK_03637

54. Glucuronate isomerase (D-galacturonate) (GUI2), EC 5.3.1.12
   D-Galacturonate <-> D-Tagaturonate  (cytosol)
   Genes: DNMBOK_03705

55. Tagaturonate reductase (TAGURr), EC 1.1.1.58
   D-Altronate + Nicotinamide adenine dinucleotide <-> H+ + Nicotinamide adenine dinucleotide - reduced + D-Tagaturonate  (cytosol)
   Genes: DNMBOK_03702

56. 3-phosphohydroxypyruvate phosphatase (HPYRP)
   3-Phosphohydroxypyruvate + H2O -> Hydroxypyruvate + Phosphate  (cytosol)
   Genes: DNMBOK_02059

57. Hydroxypyruvate reductase (NADH) (HPYRRx), EC 1.1.1.26, 1.1.1.29, 1.1.1.81
   H+ + Hydroxypyruvate + Nicotinamide adenine dinucleotide - reduced -> (R)-Glycerate + Nicotinamide adenine dinucleotide  (cytosol)
   Genes: DNMBOK_01531 or DNMBOK_02129

58. Acetyl-CoA:hexanoate-CoA transferase (HXCT), EC 2.8.3.8
   Acetyl-CoA + Hexanoate (n-C6:0) -> Acetate + Hexanoyl-CoA (n-C6:0CoA)  (cytosol)
   Genes: DNMBOK_00420

59. Ketoinositol reductase (INOSR)
   2-Inosose + H+ + Nicotinamide adenine dinucleotide phosphate - reduced -> Myo-Inositol + Nicotinamide adenine dinucleotide phosphate  (cytosol)
   Genes: DNMBOK_04298

60. Myo-Inositol:oxygen oxidoreductase (INOSTO), EC 1.13.99.1
   Myo-Inositol + O2 <-> D-Glucuronate + H2O + H+  (cytosol)

61. Glucuronate isomerase (D-glucuronate) (GUI1), EC 5.3.1.12
   D-Glucuronate <-> D-Fructuronate  (cytosol)
   Genes: DNMBOK_03705

62. Mannonate oxidoreductase (MANAO), EC 1.1.1.57
   D-Mannonate + Nicotinamide adenine dinucleotide <-> D-Fructuronate + H+ + Nicotinamide adenine dinucleotide - reduced  (cytosol)

63. B-galactosidase (LACZ), EC 3.2.1.108, 3.2.1.23
   H2O + Lactose -> D-Galactose + D-Glucose  (cytosol)
   Genes: DNMBOK_01665 or DNMBOK_02475

64. B-galactosidase (LACZpp), EC 3.2.1.108, 3.2.1.23
   H2O + Lactose -> D-Galactose + D-Glucose  (periplasm)
   Genes: DNMBOK_02324

65. Lyxose isomerase (LYXI), EC 5.3.1.-
   L-Lyxose -> L-Xylulose  (cytosol)

66. L-xylulokinase (XYLK2), EC 2.7.1.53
   ATP + L-Xylulose -> ADP + H+ + L-Xylulose 5-phosphate  (cytosol)
   Genes: DNMBOK_00633

67. L-xylulose 5-phosphate 3-epimerase (X5PL3E), EC 5.-.-.-, 5.1.3.22
   L-Xylulose 5-phosphate -> L-Ribulose 5-phosphate  (cytosol)

68. 3-Methylbutanoyl-CoA:(acceptor) 2,3-oxidoreductase (MBCOAi), EC 1.3.8.4, 1.3.8.7, 1.3.99.10
   Flavin adenine dinucleotide oxidized + Isovaleryl-CoA <-> Flavin adenine dinucleotide reduced + 3-Methylbut-2-enoyl-CoA  (cytosol)

69. 2-methylcitrate dehydratase (MCITD), EC 4.2.1.79
   2-Methylcitrate -> Cis-2-Methylaconitate + H2O  (cytosol)

70. 2-methylisocitrate dehydratase (MICITDr), EC 4.2.1.99
   Cis-2-Methylaconitate + H2O <-> Methylisocitrate  (cytosol)
   Genes: DNMBOK_01575

71. Maltodextrin glucosidase (maltoheptaose) (MLTG5), EC 3.2.1.20
   H2O + Maltoheptaose -> D-Glucose + Maltohexaose  (cytosol)
   Genes: DNMBOK_02267

72. Maltodextrin glucosidase (maltohexaose) (MLTG4), EC 3.2.1.20
   H2O + Maltohexaose -> D-Glucose + Maltopentaose  (cytosol)
   Genes: DNMBOK_02267

73. Maltodextrin glucosidase (maltopentaose) (MLTG3), EC 3.2.1.20, 3.2.1.74
   H2O + Maltopentaose -> D-Glucose + Maltotetraose  (cytosol)
   Genes: DNMBOK_02267

74. Maltodextrin glucosidase (maltotetraose) (MLTG2)
   H2O + Maltotetraose -> D-Glucose + Maltotriose  (cytosol)
   Genes: DNMBOK_02267

75. Maltodextrin glucosidase (maltotriose) (MLTG1), EC 3.2.1.20
   H2O + Maltotriose -> D-Glucose + Maltose  (cytosol)
   Genes: DNMBOK_02267 or DNMBOK_03222

76. Maltose trehalose isomerase (MTI), EC 5.4.99.16
   Trehalose <-> Maltose  (cytosol)
   Genes: DNMBOK_00716

77. Maltooligosyltrehalose synthase (maltotetraose) (MOTS1)
   Maltotetraose -> Maltosyltrehalose  (cytosol)

78. Maltooligosyltrehalose trehalohydrolase (maltosyltrehalose) (MOTH1)
   H2O + Maltosyltrehalose -> Maltose + Trehalose  (cytosol)
   Genes: DNMBOK_00920

79. Alpha,alpha-trehalase (TREH), EC 3.2.1.28
   H2O + Trehalose -> 2 D-Glucose  (cytosol)
   Genes: DNMBOK_00765

80. Maltooligosyltrehalose synthase (maltohexaose) (MOTS3)
   Maltohexaose -> Maltotetraosyltrehalose  (cytosol)

81. Maltooligosyltrehalose trehalohydrolase (maltotetraosyltrehalose) (MOTH3)
   H2O + Maltotetraosyltrehalose -> Maltotetraose + Trehalose  (cytosol)
   Genes: DNMBOK_00920

82. Methylmalonyl-CoA mutase (MMM)
   Succinyl-CoA -> (S)-Methylmalonyl-CoA  (cytosol)
   Genes: DNMBOK_04578

83. Methylmalonyl-CoA decarboxylase (MMCD), EC 4.1.1.41, 4.1.1.9
   H+ + (S)-Methylmalonyl-CoA -> CO2 + Propanoyl-CoA  (cytosol)

84. Methylmalonyl-CoA epimerase (MME), EC 5.1.99.1
   (R)-Methylmalonyl-CoA <-> (S)-Methylmalonyl-CoA  (cytosol)
   Genes: DNMBOK_00170

85. Methylmalonyl-CoA mutase (MMM2), EC 5.4.99.2
   Succinyl-CoA -> (R)-Methylmalonyl-CoA  (cytosol)
   Genes: DNMBOK_02001 or DNMBOK_04578

86. D-mannonate hydrolyase (MNNH), EC 4.2.1.8
   D-Mannonate -> 2-Dehydro-3-deoxy-D-gluconate + H2O  (cytosol)
   Genes: DNMBOK_03644

87. Phosphofructokinase (PFK_2), EC 2.7.1.11, 2.7.1.144, 2.7.1.56
   ATP + D-Tagatose 6-phosphate -> ADP + H+ + D-Tagatose 1,6-biphosphate  (cytosol)
   Genes: DNMBOK_03969

88. Phosphoglycolate phosphatase (PGLYCP), EC 3.1.3.18
   2-Phosphoglycolate + H2O -> Glycolate + Phosphate  (cytosol)
   Genes: DNMBOK_00862 or DNMBOK_00907

89. Phosphomannomutase (PMANM), EC 5.4.2.8
   D-Mannose 1-phosphate <-> D-Mannose 6-phosphate  (cytosol)
   Genes: DNMBOK_04304 or DNMBOK_04699

90. Mannose 6-phosphate phosphatase (MN6PP)
   H2O + D-Mannose 6-phosphate -> D-Mannose + Phosphate  (cytosol)
   Genes: DNMBOK_03248 or DNMBOK_04548

91. Hexokinase (D-mannose:ATP) (HEX4), EC 2.7.1.1, 2.7.1.7
   ATP + D-Mannose -> ADP + H+ + D-Mannose 6-phosphate  (cytosol)
   Genes: DNMBOK_03260

92. Propane-1,2-diol:NADP+ 1-oxidoreductase (PPDOy), EC 1.1.1
   H+ + D-Lactaldehyde + Nicotinamide adenine dinucleotide phosphate - reduced -> (R)-Propane-1,2-diol + Nicotinamide adenine dinucleotide phosphate  (cytosol)
   Genes: DNMBOK_02480

93. Ribose 5-phosphate phosphatase (R5PP)
   H2O + Alpha-D-Ribose 5-phosphate -> Phosphate + D-Ribose  (cytosol)
   Genes: DNMBOK_00862 or DNMBOK_04548

94. L-rhamnose isomerase (RMI), EC 5.3.1.14
   L-Rhamnose <-> L-Rhamnulose  (cytosol)
   Genes: DNMBOK_03680

95. Rhamnulokinase (RMK), EC 2.7.1.5
   ATP + L-Rhamnulose -> ADP + H+ + L-Rhamnulose 1-phosphate  (cytosol)
   Genes: DNMBOK_03679

96. Sucrose hydrolyzing enzyme (SUCR), EC 2.4.1.10, 2.4.1.4, 2.4.1.9, 3.2.1.10, 3.2.1.20, 3.2.1.26, 3.2.1.48
   H2O + Sucrose -> D-Fructose + D-Glucose  (cytosol)
   Genes: DNMBOK_02267

97. Trehalose-6-phosphate hydrolase (TRE6PH), EC 3.2.1.122, 3.2.1.93
   H2O + Alpha,alpha'-Trehalose 6-phosphate -> D-Glucose 6-phosphate + D-Glucose  (cytosol)
   Genes: DNMBOK_00714 or DNMBOK_02267

98. Acyl-CoA dehydrogenase (pentanoyl-CoA) (VCOAD)
   Flavin adenine dinucleotide oxidized + Pentanoyl-CoA <-> Flavin adenine dinucleotide reduced + Pent-2-enoyl-CoA  (cytosol)
   Genes: DNMBOK_05112

99. Xylose isomerase (XYLI1), EC 5.3.1.5
   D-Xylose <-> D-Xylulose  (cytosol)
   Genes: DNMBOK_01635

100. Xylulokinase (XYLK), EC 2.7.1.17
   ATP + D-Xylulose -> ADP + H+ + D-Xylulose 5-phosphate  (cytosol)
   Genes: DNMBOK_00633 or DNMBOK_01634 or DNMBOK_03740